Galactose metabolism - Rhodococcus sp. BH4
KEGG pathway rhbh00052
Organism: Rhodococcus sp. BH4 (Prokaryotes > Bacteria > Actinomycetota > Rhodococcus)
Genes are placed on KEGG's reference pathway by orthology. The organism may not use every step.
Only part of this genome's gene assignments is listed here.
Class: Metabolism > Carbohydrate metabolism

Reactions:
- UDP-alpha-D-galactose <=> UDP-glucose. UDP-glucose <=> UDP-alpha-D-galactose (R00291, EC 5.1.3.2). Catalysed by UDP-glucose 4-epimerase: A0W34_14885.
- Sucrose => D-Glucose + D-Fructose. Sucrose + H2O <=> D-Fructose + D-Glucose (R00801, EC 3.2.1.20). Catalysed by alpha-glucosidase: A0W34_18235.
- D-Glucose 1-phosphate <=> alpha-D-Glucose 6-phosphate (R00959, EC 5.4.2.2). Catalysed by phosphoglucomutase: A0W34_11210.

Modules complete in this genome:
- Galactose degradation, Leloir pathway, galactose => alpha-D-glucose-1P (M00632)
- UDP-Galf biosynthesis, UDP-Glc => UDP-Galf (M01004)
